Reactions with no subsystem in Acidothermus cellulolyticus (strain ATCC 43068 / 11B) (part 5 of 5)
Subsystem of Path2Models BMID000000141037, a genome-scale metabolic model of Acidothermus cellulolyticus (strain ATCC 43068 / 11B). It holds 681 reactions and 366 genes.

- thioredoxin + a protein-L-methionine-(S)-S-oxide <-> thioredoxin disulfide + H2O + L-methionine zwitterion in the intracellular. MNXR63596_i (EC 1.8.4.11), encoded by MetaCyc_GIXW_1413_MONOMER or MetaCyc_GIXW_1939_MONOMER.
- H2O + a protein with N-terminal methionine <-> L-methionine zwitterion + a peptide in the intracellular. MNXR61744_i (EC 3.4.11.18), encoded by MetaCyc_GIXW_340_MONOMER.
- protein polypeptide chain <-> a peptide in the intracellular. MNXR61742_i (EC 3.4.11.15, 3.4.11.20, 3.4.11.21, 3.4.11.3, 3.4.11.6, 3.4.18.1, 3.4.21.-, 3.4.21.1, 3.4.21.10, 3.4.21.100, 3.4.21.102, 3.4.21.103, 3.4.21.106, 3.4.21.107, 3.4.21.108, 3.4.21.109, 3.4.21.112, 3.4.21.117, 3.4.21.118, 3.4.21.12, 3.4.21.19, 3.4.21.2, 3.4.21.20, 3.4.21.25, 3.4.21.26, 3.4.21.3, 3.4.21.34, 3.4.21.35, 3.4.21.36, 3.4.21.37, 3.4.21.39, 3.4.21.4, 3.4.21.48, 3.4.21.49, 3.4.21.50, 3.4.21.53, 3.4.21.57, 3.4.21.59, 3.4.21.61, 3.4.21.62, 3.4.21.63, 3.4.21.64, 3.4.21.65, 3.4.21.66, 3.4.21.67, 3.4.21.70, 3.4.21.71, 3.4.21.76, 3.4.21.78, 3.4.21.79, 3.4.21.80, 3.4.21.81, 3.4.21.82, 3.4.21.90, 3.4.21.91, 3.4.21.92, 3.4.21.93, 3.4.21.94, 3.4.21.96, 3.4.21.97, 3.4.21.99, 3.4.22.1, 3.4.22.10, 3.4.22.15, 3.4.22.16, 3.4.22.2, 3.4.22.25, 3.4.22.27, 3.4.22.3, 3.4.22.30, 3.4.22.31, 3.4.22.32, 3.4.22.33, 3.4.22.34, 3.4.22.35, 3.4.22.37, 3.4.22.38, 3.4.22.39, 3.4.22.41, 3.4.22.42, 3.4.22.43, 3.4.22.44, 3.4.22.46, 3.4.22.47, 3.4.22.48, 3.4.22.50, 3.4.22.51, 3.4.22.52, 3.4.22.6, 3.4.22.67, 3.4.22.7, 3.4.22.8, 3.4.23.1, 3.4.23.12, 3.4.23.16, 3.4.23.18, 3.4.23.19, 3.4.23.2, 3.4.23.20, 3.4.23.21, 3.4.23.22, 3.4.23.23, 3.4.23.24, 3.4.23.25, 3.4.23.26, 3.4.23.28, 3.4.23.29, 3.4.23.3, 3.4.23.30, 3.4.23.31, 3.4.23.32, 3.4.23.34, 3.4.23.40, 3.4.23.41, 3.4.23.42, 3.4.23.44, 3.4.23.47, 3.4.23.49, 3.4.23.5, 3.4.24.1, 3.4.24.11, 3.4.24.12, 3.4.24.15, 3.4.24.17, 3.4.24.18, 3.4.24.20, 3.4.24.21, 3.4.24.22, 3.4.24.23, 3.4.24.24, 3.4.24.25, 3.4.24.26, 3.4.24.27, 3.4.24.28, 3.4.24.29, 3.4.24.30, 3.4.24.31, 3.4.24.33, 3.4.24.34, 3.4.24.35, 3.4.24.36, 3.4.24.37, 3.4.24.38, 3.4.24.39, 3.4.24.40, 3.4.24.41, 3.4.24.42, 3.4.24.43, 3.4.24.44, 3.4.24.45, 3.4.24.46, 3.4.24.47, 3.4.24.48, 3.4.24.49, 3.4.24.50, 3.4.24.51, 3.4.24.52, 3.4.24.53, 3.4.24.54, 3.4.24.6, 3.4.24.60, 3.4.24.61, 3.4.24.62, 3.4.24.63, 3.4.24.65, 3.4.24.66, 3.4.24.67, 3.4.24.69, 3.4.24.72, 3.4.24.73, 3.4.24.74, 3.4.24.78, 3.4.24.81, 3.4.24.83, 3.4.24.85, 3.4.25.1, 5.3.4.1), encoded by MetaCyc_GIXW_753_MONOMER or MetaCyc_GIXW_754_MONOMER or MetaCyc_GIXW_755_MONOMER or MetaCyc_GIXW_1640_MONOMER or MetaCyc_GIXW_1770_MONOMER or MetaCyc_GIXW_1214_MONOMER.
- H2O + a peptide <-> an L-amino acid + a peptide in the intracellular. MNXR61739_i (EC 3.4.11.1, 3.4.11.14, 3.4.11.16, 3.4.11.9, 3.4.16.5, 3.4.17.1, 3.4.17.18, 3.4.17.19), encoded by MetaCyc_GIXW_960_MONOMER or MetaCyc_GIXW_1875_MONOMER or MetaCyc_GIXW_683_MONOMER.
- H2O + a O-sialoglycoprotein <-> a peptide in the intracellular. MNXR61809_i (EC 3.4.24.57), encoded by MetaCyc_GIXW_372_MONOMER.
- H2O + a peptide with a leader sequence <-> a leader sequence + a peptide in the intracellular. MNXR61786_i (EC 3.4.21.89), encoded by MetaCyc_GIXW_1590_MONOMER.
- 2 H(+) + an N-acylated amino acid + a peptide <-> an N-acylated peptide + H2O in the intracellular. MNXR61856_i (EC 3.4.19.1), encoded by MetaCyc_GIXW_2055_MONOMER.
- 2 a biotinylated [BCCP monomer] <-> a biotinylated [BCCP dimer] in the intracellular. MNXR22800_i, no gene assigned.
- isocitrate(3-) <-> citrate in the intracellular. citrate hydroxymutase (EC 4.2.1.3), encoded by Acel_1394. KEGG R01324.
- (2S)-2-isopropylmalate(2-) <-> (2R,3S)-3-isopropylmalate(2-) in the intracellular. 3-isopropylmalate dehydratase (EC 4.2.1.33), encoded by Acel_1591 or Acel_1590 or MetaCyc_GIXW_1624_MONOMER or MetaCyc_GIXW_1625_MONOMER. KEGG R10170.
- (6R)-5,10-methenyltetrahydrofolate + ADP + phosphate <-> (6S)-5-formyltetrahydrofolate(2-) + ATP in the intracellular. MNXR2316_i (EC 6.3.3.2), encoded by MetaCyc_GIXW_171_MONOMER.
- (S)-methylmalonyl-CoA <-> (R)-methylmalonyl-CoA in the intracellular. MNXR62032_i (EC 5.1.99.1), no gene assigned.
- H2O + neolinustatin <-> beta-D-glucose + lotaustralin in the intracellular. MNXR63104_i (EC 3.2.1.21), encoded by MetaCyc_GIXW_139_MONOMER or MetaCyc_GIXW_1698_MONOMER.
- beta-D-glucose + a debranched limit dextrin <-> a limit dextrin with short branches + H2O in the intracellular. MNXR19762_i (EC 3.2.1.33), encoded by MetaCyc_GIXW_145_MONOMER.
- limit dextrin <-> a limit dextrin with short branches in the intracellular. MNXR63669_i (EC 2.4.1.25), encoded by MetaCyc_GIXW_1637_MONOMER.
- beta-D-glucose + alpha-maltotetraose <-> alpha-maltotriose + beta-maltose in the intracellular. MNXR39730_i (EC 2.4.1.25), encoded by MetaCyc_GIXW_1637_MONOMER.
- starch + H2O <-> glucose + beta-maltose in the intracellular. MNXR61672_i (EC 3.2.1.1), encoded by MetaCyc_GIXW_693_MONOMER.
- starch + H2O <-> D-glucopyranose + linear maltodextrin + beta-maltose in the intracellular. MNXR62565_i (EC 3.2.1.-), encoded by MetaCyc_GIXW_693_MONOMER.
- H2O + glycogen <-> linear maltodextrin in the intracellular. MNXR63227_i (EC 3.2.1.68), encoded by MetaCyc_GIXW_1406_MONOMER.
- alpha,alpha-trehalose + linear maltodextrin <-> a maltooligosyl-trehalose in the intracellular. MNXR61690_i (EC 3.2.1.141), encoded by MetaCyc_GIXW_693_MONOMER or MetaCyc_GIXW_1408_MONOMER.
- linear maltodextrin <-> a maltooligosyl-trehalose in the intracellular. MNXR61837_i (EC 5.4.99.15), encoded by MetaCyc_GIXW_1407_MONOMER.
- linear maltodextrin + alpha-D-glucose <-> linear maltodextrin + beta-maltose in the intracellular. MNXR62566_i (EC 2.4.1.25), encoded by MetaCyc_GIXW_1637_MONOMER.
- linear maltodextrin + phosphate <-> linear maltodextrin + alpha-D-glucose 1-phosphate(2-) in the intracellular. 1,4-alpha-D-Glucan:orthophosphate alpha-D-glucosyltransferase (EC 2.4.1.1), encoded by MetaCyc_GIXW_694_MONOMER. KEGG R01821, R06050.
- H2O + alpha-D-glucose 1-phosphate(2-) <-> D-glucopyranose + phosphate in the intracellular. D-Glucose-1-phosphate phosphohydrolase (EC 3.1.3.10), no gene assigned. KEGG R00304.
- H(+) + UDP + alpha,alpha-trehalose <-> D-glucopyranose + UDP-D-glucose(2-) in the intracellular. MNXR63785_i, encoded by MetaCyc_GIXW_692_MONOMER.
- alpha-maltotriose + glucan <-> D-glucopyranose + glucan in the intracellular. MNXR62592_i (EC 2.4.1.25), encoded by MetaCyc_GIXW_1637_MONOMER.
- D-glucopyranose <-> keto-D-fructose in the intracellular. MNXR61962_i (EC 5.3.1.5), encoded by MetaCyc_GIXW_2117_MONOMER.
- a glucosylated glycogenin + UDP <-> a glucosylated glycogenin + UDP-D-glucose(2-) in the intracellular. MNXR63367_i (EC 2.4.1.11), encoded by MetaCyc_GIXW_1863_MONOMER.
- glycogen <-> a glucosylated glycogenin in the intracellular. MNXR22897_i (EC 2.4.1.18), no gene assigned.
- alpha,alpha-trehalose + phosphate <-> alpha-D-glucose 1-phosphate(2-) + alpha-D-glucose in the intracellular. alpha,alpha-trehalose:phosphate alpha-D-glucosyltransferase (EC 2.4.1.231), encoded by MetaCyc_GIXW_692_MONOMER. KEGG R07265.
- ADP + alpha-D-glucose <-> ADP-D-glucose + alpha-D-glucose in the intracellular. MNXR61972_i (EC 2.4.1.21), encoded by MetaCyc_GIXW_1863_MONOMER.
- H2O + alpha-D-glucose <-> alpha-maltohexaose + alpha-D-glucose in the intracellular. MNXR61734_i (EC 3.2.1.1, 3.2.1.98), encoded by MetaCyc_GIXW_693_MONOMER.
- H2O + alpha-D-glucose <-> alpha-maltopentaose + alpha-D-glucose in the intracellular. MNXR61869_i (EC 3.2.1.1), encoded by MetaCyc_GIXW_693_MONOMER.
- H2O + nigerose <-> 2 alpha-D-glucose in the intracellular. MNXR14470_i (EC 3.2.1.-, 3.2.1.20, 3.2.1.3), encoded by MetaCyc_GIXW_134_MONOMER or MetaCyc_GIXW_993_MONOMER or MetaCyc_GIXW_2099_MONOMER.
- a long-linear glucan + alpha-D-glucose <-> a short glucan in the intracellular. MNXR22483_i (EC 2.4.1.25), encoded by MetaCyc_GIXW_1637_MONOMER.
- H2O + a long-linear glucan <-> a short glucan in the intracellular. MNXR22480_i (EC 3.2.1.1), encoded by MetaCyc_GIXW_693_MONOMER.
- H2O + alpha-maltotriose <-> beta-maltose + alpha-D-glucose in the intracellular. MNXR39720_i (EC 3.2.1.20), encoded by MetaCyc_GIXW_692_MONOMER.
- alpha,alpha-trehalose <-> beta-maltose in the intracellular. MNXR36980_i (EC 5.4.99.16), encoded by MetaCyc_GIXW_692_MONOMER.
- phosphate + alpha-D-glucose <-> alpha-D-glucose 1-phosphate(2-) + alpha-D-glucose in the intracellular. MNXR63885_i (EC 2.4.1.1), encoded by MetaCyc_GIXW_694_MONOMER.
- alpha-D-glucose <-> glycogen in the intracellular. MNXR61970_i (EC 2.4.1.18), encoded by MetaCyc_GIXW_690_MONOMER.
- limit dextrin + alpha-D-glucose 1-phosphate(2-) <-> glycogen + phosphate in the intracellular. MNXR61973_i (EC 2.4.1.1), encoded by MetaCyc_GIXW_694_MONOMER.
- alpha-maltotetraose + alpha-D-glucose 1-phosphate(2-) <-> glycogen + phosphate in the intracellular. MNXR37145_i (EC 2.4.1.1), encoded by MetaCyc_GIXW_694_MONOMER.
- alpha-D-glucose <-> starch in the intracellular. MNXR63373_i (EC 2.4.1.18), encoded by MetaCyc_GIXW_690_MONOMER.
- starch + H2O <-> a large-branched glucan in the intracellular. MNXR22478_i (EC 3.2.1.1), encoded by MetaCyc_GIXW_693_MONOMER.
- beta-D-glucose 1-phosphate(2-) <-> alpha-D-glucose 1-phosphate(2-) in the intracellular. MNXR37313_i, no gene assigned.
- a long-linear glucan + phosphate <-> a long-linear glucan + alpha-D-glucose 1-phosphate(2-) in the intracellular. MNXR37629_i (EC 2.4.1.1), encoded by MetaCyc_GIXW_694_MONOMER.
- a linear malto-oligosaccharide + phosphate <-> a linear malto-oligosaccharide + alpha-D-glucose 1-phosphate(2-) in the intracellular. MNXR37560_i (EC 2.4.1.1), encoded by MetaCyc_GIXW_694_MONOMER.
- alpha-D-glucose 1-phosphate(2-) <-> a debranched limit dextrin + phosphate in the intracellular. MNXR37839_i (EC 2.4.1.1), encoded by MetaCyc_GIXW_694_MONOMER.
- H2O + limit dextrin <-> alpha-maltotetraose + a debranched limit dextrin in the intracellular. MNXR63884_i (EC 3.2.1.33), encoded by MetaCyc_GIXW_145_MONOMER.
- alpha-maltotriose + alpha-D-glucose 1-phosphate(2-) <-> alpha-maltotetraose + phosphate in the intracellular. MNXR39737_i (EC 2.4.1.1), encoded by MetaCyc_GIXW_694_MONOMER.
- H2O + linustatin <-> beta-D-glucose + linamarin in the intracellular. MNXR63103_i (EC 3.2.1.21), encoded by MetaCyc_GIXW_139_MONOMER or MetaCyc_GIXW_1698_MONOMER.
- H2O + (R)-4-hydroxymandelonitrile beta-D-glucoside <-> beta-D-glucose + hydrogen cyanide + 4-hydroxybenzaldehyde in the intracellular. MNXR63102_i (EC 3.2.1.21), encoded by MetaCyc_GIXW_139_MONOMER or MetaCyc_GIXW_1698_MONOMER.
- 2 beta-D-glucose <-> beta-cellobiose + H2O in the intracellular. cellobiose glucohydrolase (EC 3.2.1.108, 3.2.1.21, 3.2.1.74), encoded by MetaCyc_GIXW_139_MONOMER or MetaCyc_GIXW_1698_MONOMER. KEGG R06092.
- beta-D-glucose + a non glucosylated glucose acceptor <-> beta-D-glucoside + H2O in the intracellular. MNXR49061_i (EC 3.2.1.21), encoded by MetaCyc_GIXW_139_MONOMER or MetaCyc_GIXW_1698_MONOMER.
- H2O + cis-beta-D-glucosyl-2-hydroxycinnamate <-> beta-D-glucose + cis-2-coumarate in the intracellular. MNXR23025_i (EC 3.2.1.21), encoded by MetaCyc_GIXW_139_MONOMER or MetaCyc_GIXW_1698_MONOMER.
- H2O + a protein-L-tyrosine phosphate <-> a [protein]-L-tyrosine + phosphate in the intracellular. MNXR20666_i (EC 3.1.3.48), encoded by MetaCyc_GIXW_1835_MONOMER.
- ADP + single-stranded DNA + phosphate <-> a supercoiled duplex DNA + ATP in the intracellular. MNXR63871_i, encoded by MetaCyc_GIXW_387_MONOMER or MetaCyc_GIXW_1514_MONOMER or MetaCyc_GIXW_1614_MONOMER or MetaCyc_GIXW_1812_MONOMER or MetaCyc_GIXW_1816_MONOMER or MetaCyc_GIXW_1817_MONOMER.
- DNA combined with exogenous DNA to form a recombinational junction <-> resolution of recombinational junction formation of two intact strands in the intracellular. MNXR19655_i (EC 3.1.22.4), encoded by MetaCyc_GIXW_1359_MONOMER or MetaCyc_GIXW_1373_MONOMER or MetaCyc_GIXW_1375_MONOMER.
- (S)-4,5-dihydroxypentane-2,3-dione <-> (2S,4S)-2-methyl-2,4-dihydroxydihydrofuran-3-one in the intracellular. MNXR20792_i, no gene assigned.
- H2O + (2S,4S)-2-methyl-2,4-dihydroxydihydrofuran-3-one <-> (2S,4S)-2-methyl-2,3,3,4-tetrahydroxytetrahydrofuran in the intracellular. MNXR20794_i, no gene assigned.
- H(+) + guanosine 3',5'-bis(diphosphate) + AMP <-> ATP + GDP(2-) in the intracellular. MNXR55552_i (EC 2.7.6.5), encoded by MetaCyc_GIXW_1368_MONOMER.
- H(+) + 1-phosphatidyl-myo-inositol 2-mannose + GDP(2-) <-> a 1-phosphatidyl-1D-myo-inositol + GDP-alpha-D-mannose in the intracellular. MNXR61585_i (EC 2.4.1.57), encoded by MetaCyc_GIXW_1383_MONOMER.
- H(+) + a dolichyl phosphate + GDP-alpha-D-mannose <-> GDP(2-) + a dolichyl β-D-mannosyl phosphate in the intracellular. MNXR61591_i (EC 2.4.1.83), encoded by MetaCyc_GIXW_1237_MONOMER.
- adenosylcobinamide + GTP <-> adenosylcobinamide phosphate(1-) + GDP(2-) + H(+) in the intracellular. RXN-14063, no gene assigned.
- H(+) + a purine diphosphate + adenosylcobinamide phosphate(1-) <-> a purine triphosphate + adenosylcobinamide in the intracellular. MNXR61609_i (EC 2.7.1.156), encoded by MetaCyc_GIXW_964_MONOMER.
- H(+) + (S)-lactate + GTP <-> H(+) + (2S)-2-phospholactate + GDP(2-) in the intracellular. MNXR54908_i, no gene assigned.
- H2O + dGDP + an oxidized NrdH glutaredoxin-like protein <-> GDP(2-) + a reduced NrdH glutaredoxin-like protein in the intracellular. MNXR63988_i (EC 1.17.4.-), no gene assigned.
- CDP + an oxidized NrdH glutaredoxin-like protein <-> H2O + dCDP + a reduced NrdH glutaredoxin-like protein in the intracellular. MNXR62119_i (EC 1.17.4.-), no gene assigned.
- UDP + a reduced NrdH glutaredoxin-like protein <-> H2O + dUDP + an oxidized NrdH glutaredoxin-like protein in the intracellular. MNXR63986_i (EC 1.17.4.-), no gene assigned.
- H2O + dADP + an oxidized NrdH glutaredoxin-like protein <-> ADP + a reduced NrdH glutaredoxin-like protein in the intracellular. MNXR63987_i (EC 1.17.4.-), no gene assigned.
- a cis-2-enoyl-CoA + H2O <-> a (3R)-3-hydroxyacyl-CoA in the intracellular. MNXR22956_i (EC 4.2.1.17), encoded by MetaCyc_GIXW_412_MONOMER or MetaCyc_GIXW_696_MONOMER or MetaCyc_GIXW_1877_MONOMER.
- H(+) + H2O + N-methylmyosmine <-> H(+) + pseudooxynicotine in the intracellular. MNXR62778_i, no gene assigned.
- (S)-4,5-dihydroxypentane-2,3-dione <-> (2R,4S)-2-methyl-2,4-dihydroxydihydrofuran-3-one in the intracellular. MNXR62124_i, no gene assigned.
- H2O + (2R,4S)-2-methyl-2,4-dihydroxydihydrofuran-3-one <-> (2R,4S)-2-methyltetrahydrofuran-2,3,3,4-tetrol in the intracellular. MNXR62125_i, no gene assigned.
- beta-lactam + H2O <-> a substituted β-amino acid in the intracellular. beta-Lactamhydrolase (EC 3.5.2.6), encoded by MetaCyc_GIXW_101_MONOMER. KEGG R03743.
- H(+) + a protein N-phospho-L-histidine + ADP <-> ATP + a [protein]-L-histidine in the intracellular. MNXR19579_i (EC 2.7.13.3), encoded by MetaCyc_GIXW_95_MONOMER.
- 2-Hydroxy-2,4-pentadienoate <-> (3Z)-2-oxopent-3-enoate in the intracellular. MNXR63002_i, no gene assigned.
- H(+) + D-xylulose 5-phosphate(2-) + ADP <-> ATP + D-xylulose in the intracellular. MNXR5372_i (EC 2.7.1.17), encoded by MetaCyc_GIXW_2118_MONOMER.
- aldehydo-D-xylose <-> D-xylulose in the intracellular. MNXR32942_i (EC 5.3.1.5), encoded by MetaCyc_GIXW_2117_MONOMER.
- beta-D-ribose <-> aldehydo-D-ribose in the intracellular. MNXR24255_i, no gene assigned.
- H2O + cytidine <-> aldehydo-D-ribose + cytosine in the intracellular. MNXR5507_i (EC 3.2.2.-), no gene assigned.
- H2O + adenosine <-> adenine + aldehydo-D-ribose in the intracellular. MNXR20082_i (EC 3.2.2.7), encoded by MetaCyc_GIXW_1509_MONOMER.
- H2O + uridine <-> uracil + aldehydo-D-ribose in the intracellular. MNXR6175_i (EC 3.2.2.3), no gene assigned.
- H2O + guanosine <-> aldehydo-D-ribose + guanine in the intracellular. MNXR24172_i (EC 3.2.2.1), no gene assigned.
- H2O + adenosylcobalamin 5'-phosphate <-> adenosylcobalamin + phosphate in the intracellular. MNXR9339_i (EC 3.1.3.73), encoded by MetaCyc_GIXW_924_MONOMER.
- H2O + an N-acetyl-D-galactosalaminyl-[glycoprotein] <-> Polysaccharide + N-acetyl-beta-D-galactosamine in the intracellular. MNXR62415_i (EC 3.2.1.52), encoded by MetaCyc_GIXW_77_MONOMER.
- H(+) + a kanamycin-3-phosphate + ADP <-> kanamycins + ATP in the intracellular. MNXR20475_i (EC 2.7.1.95), encoded by MetaCyc_GIXW_691_MONOMER.
- H(+) + GMP(3-) + adenosylcobalamin 5'-phosphate <-> adenosylcobinamide-GDP + alpha-ribazole 5'-phosphate(2-) in the intracellular. MNXR11325_i (EC 2.7.8.26), encoded by MetaCyc_GIXW_962_MONOMER.
- actinorhodin intermediate <-> 2 Dihydrokalafungin in the intracellular. MNXR63995_i, no gene assigned.
- peptidylproline (ω = 180) <-> peptidylproline (ω = 0) in the intracellular. MNXR49336_i (EC 5.2.1.8), encoded by MetaCyc_GIXW_635_MONOMER or MetaCyc_GIXW_1367_MONOMER or MetaCyc_GIXW_14_MONOMER.
- ATP + cob(I)yrinate a,c-diamide <-> adenosylcob(III)yrinate a,c-diamide + triphosphate(4-) in the intracellular. MNXR62102_i (EC 2.5.1.17), encoded by MetaCyc_GIXW_670_MONOMER.
- octaketide <-> a (1'-hydroxy-3',5'-dioxo-2'-(3''-oxobutanoyl)cyclohexyl)-3,5-dioxohexanethioate-[PKS-acp] in the intracellular. MNXR63993_i (EC 2.3.1.-), no gene assigned.
- beta-D-galactose <-> alpha-D-galactose in the intracellular. MNXR8754_i (EC 5.1.3.3, 5.1.3.-), encoded by MetaCyc_GIXW_1713_MONOMER or MetaCyc_GIXW_1647_MONOMER.
- H(+) + alpha-D-galactose 1-phosphate(2-) + ADP <-> ATP + alpha-D-galactose in the intracellular. MNXR20373_i (EC 2.7.1.6), encoded by MetaCyc_GIXW_1716_MONOMER.
- a pseudouridine2605 in 23S rRNA <-> a 23S rRNA uridine2605 in the intracellular. MNXR9199_i (EC 5.4.99.22), encoded by MetaCyc_GIXW_1056_MONOMER or MetaCyc_GIXW_1263_MONOMER.
- H(+) + D-ribulose 5-phosphate(2-) + ADP <-> ATP + D-ribulose in the intracellular. MNXR4586_i (EC 2.7.1.16, 2.7.1.47), no gene assigned.
- H(+) + H2O + guanidine + (S)-1-pyrroline-5-carboxylate <-> H(+) + N(omega)-hydroxyarginine in the intracellular. MNXR9565_i (EC 1.14.11.34), no gene assigned.
- a DNA segment <-> a DNA segment in reverse orientation in the intracellular. MNXR24194_i (EC 5.99.1.-), encoded by MetaCyc_GIXW_1206_MONOMER.
- H2O + a (1→4)-β-D-xylan <-> xylotetraose in the intracellular. MNXR61727_i (EC 3.2.1.8), encoded by MetaCyc_GIXW_384_MONOMER.
- H2O + xylotetraose <-> beta-D-xylose in the intracellular. MNXR61705_i (EC 3.2.1.37), encoded by MetaCyc_GIXW_2099_MONOMER.
- H2O + aryl dialkyl phosphate <-> phenol + dialkyl phosphate in the intracellular. R03979 (EC 3.1.8.1), encoded by MetaCyc_GIXW_583_MONOMER. KEGG R03979.
- sn-glycerol 1-phosphate(2-) + a diacylglycerol prolipoprotein <-> a prolipoprotein + sn-glycerol 3-phosphate(2-) in the intracellular. MNXR63856_i, encoded by MetaCyc_GIXW_1100_MONOMER.
- a prolipoprotein + H2O <-> a cleaved lipoprotein signal peptide + lipoprotein in the intracellular. MNXR61799_i (EC 3.4.23.36), encoded by MetaCyc_GIXW_1055_MONOMER.
- amino-parathion: C10H16NO3PS + H2O <-> H(+) + diethylthiophosphate + 4-aminophenol in the intracellular. AMINOPARATHION-PHOSPHATASE-RXN, encoded by MetaCyc_GIXW_583_MONOMER.
- H2O + parathion-methyl <-> 2 H(+) + dimethylthiophosphate + 4-nitrophenolate in the intracellular. MNXR23433_i (EC 3.1.8.1), encoded by MetaCyc_GIXW_583_MONOMER.
- a tRNA pseudouridine32 <-> a tRNA uridine32 in the intracellular. MNXR9193_i (EC 5.4.99.28), encoded by MetaCyc_GIXW_1056_MONOMER.
- a 23S rRNA pseudouridine2457 <-> a 23S rRNA uridine2457 in the intracellular. MNXR9197_i (EC 5.4.99.20), encoded by MetaCyc_GIXW_1056_MONOMER.
- a 23S rRNA pseudouridine955/2504/2580 <-> a 23S rRNA uridine955/2504/2580 in the intracellular. MNXR21745_i (EC 5.4.99.24), encoded by MetaCyc_GIXW_1056_MONOMER.
- a 23S rRNA pseudouridine2604 <-> a uridine2604 in 23S rRNA in the intracellular. MNXR9198_i (EC 5.4.99.21), encoded by MetaCyc_GIXW_1056_MONOMER.
- an AP(apurinic or apyrimidinic) site created by glycosylic bond cleavage <-> a damaged DNA (purine or pyrimidine) in the intracellular. MNXR24139_i (EC 3.2.2.23), encoded by MetaCyc_GIXW_1607_MONOMER.
- a 23S rRNA pseudouridine1911/1915/1917 <-> a 23S rRNA uridine1911/1915/1917 in the intracellular. MNXR21744_i (EC 5.4.99.23), encoded by MetaCyc_GIXW_1056_MONOMER.
- H(+) + L-xylulose 5-phosphate(2-) + ADP <-> L(or D)-ribulose + ATP in the intracellular. MNXR62122_i (EC 2.7.1.16), encoded by MetaCyc_GIXW_892_MONOMER.
- H(+) + ADP + L-ribulose 5-phosphate(2-) <-> ATP + L-ribulose in the intracellular. MNXR5448_i (EC 2.7.1.16), no gene assigned.
- L-ribulose <-> L-arabinopyranose in the intracellular. MNXR5440_i (EC 5.3.1.4), encoded by MetaCyc_GIXW_894_MONOMER.
- ATP + protein polypeptide chain <-> a phosphoprotein + ADP in the intracellular. ATP:protein phosphotransferase (EC 2.7.1.13, 2.7.11.1, 2.7.11.10, 2.7.11.11, 2.7.11.12, 2.7.11.13, 2.7.11.17, 2.7.11.21, 2.7.11.22, 2.7.11.24, 2.7.11.25, 2.7.11.30, 2.7.11.8, 2.7.11.9, 2.7.12.1, 2.7.12.2), encoded by MetaCyc_GIXW_21_MONOMER or MetaCyc_GIXW_407_MONOMER or MetaCyc_GIXW_954_MONOMER or MetaCyc_GIXW_1010_MONOMER. KEGG R00162.
- an AP(apurinic or apyrimidinic) site created by glycosylic bond cleavage <-> AP site removed from DNA in the intracellular. MNXR19648_i (EC 3.1.21.2), encoded by MetaCyc_GIXW_1009_MONOMER.
- H2O + chitin <-> chitodextrin in the intracellular. MNXR61689_i (EC 3.2.1.14), encoded by MetaCyc_GIXW_1492_MONOMER or MetaCyc_GIXW_1494_MONOMER or MetaCyc_GIXW_2082_MONOMER.
- H2O + chitodextrin <-> N,N'-diacetylchitobiose in the intracellular. MNXR62643_i (EC 3.2.1.14), encoded by MetaCyc_GIXW_1492_MONOMER or MetaCyc_GIXW_1494_MONOMER or MetaCyc_GIXW_2082_MONOMER.
- H2O + beta-D-GlcpNAc-(1->4)-beta-D-GlcpNAc-(1->4)-beta-D-GlcpNAc <-> N-acetyl-D-glucosamine + N,N'-diacetylchitobiose in the intracellular. MNXR62645_i (EC 3.2.1.52), encoded by MetaCyc_GIXW_77_MONOMER.
- H2O + chitodextrin <-> beta-D-GlcpNAc-(1->4)-beta-D-GlcpNAc-(1->4)-beta-D-GlcpNAc in the intracellular. MNXR62644_i (EC 3.2.1.14), encoded by MetaCyc_GIXW_1492_MONOMER or MetaCyc_GIXW_1494_MONOMER or MetaCyc_GIXW_2082_MONOMER.
- cleaved repressor LexA <-> repressor LexA in the intracellular. MNXR19906_i (EC 3.4.21.88), encoded by MetaCyc_GIXW_1513_MONOMER.
- a DNA containing a apyrimidinic site <-> a damaged DNA pyrimidine in the intracellular. MNXR24138_i (EC 4.2.99.18), encoded by MetaCyc_GIXW_2038_MONOMER.
- a 3'-terminal unsaturated sugar + a 5'-phosphopolynucleotide <-> a DNA containing abasic site in the intracellular. MNXR20028_i (EC 4.2.99.18), encoded by MetaCyc_GIXW_2038_MONOMER.
- a 3' half-tRNA molecule with a hydroxyl on its 5' end <-> a ligated tRNA in the intracellular. MNXR24190_i (EC 6.5.1.-), encoded by MetaCyc_GIXW_117_MONOMER or MetaCyc_GIXW_403_MONOMER.
- ATP + double-stranded DNA <-> a negatively supercoiled DNA + ADP + phosphate in the intracellular. MNXR61838_i (EC 5.99.1.3), encoded by MetaCyc_GIXW_5_MONOMER or MetaCyc_GIXW_6_MONOMER or MetaCyc_GIXW_1456_MONOMER or MetaCyc_GIXW_1461_MONOMER.
- a negatively supercoiled DNA <-> a relaxed DNA in the intracellular. MNXR20040_i (EC 5.99.1.2), encoded by MetaCyc_GIXW_2017_MONOMER.
- single-stranded DNA <-> a short RNA Segment in the intracellular. MNXR63873_i (EC 2.7.7.-), encoded by MetaCyc_GIXW_823_MONOMER.
- H(+) + an oxidized factor F420 + 5,10-methylenetetrahydromethanopterin(3-) <-> a reduced cofactor F420 + 5,10-(methanylylidene)tetrahydromethanopterin(2-) in the intracellular. MNXR19297_i (EC 1.5.99.9), no gene assigned.
- H2O + Asn-tRNA(Asn) <-> 2 H(+) + L-asparagine zwitterion + tRNA(Asn) in the intracellular. MNXR62606_i (EC 3.1.1.29), encoded by MetaCyc_GIXW_1986_MONOMER.
- H2O + N-substituted aminoacyl-tRNA <-> an N-substituted amino acid + polynucleotide in the intracellular. MNXR61873_i (EC 3.1.1.29), encoded by MetaCyc_GIXW_1986_MONOMER.
- AMP + RNase II substrate with no poly-A tail <-> RNase II poly-A substrate mRNA in the intracellular. MNXR24324_i (EC 3.1.13.1), encoded by MetaCyc_GIXW_771_MONOMER.
- a DNA containing 6-O-methylguanine + peptidyl-cysteine <-> DNA (without 6-O-methylguanine) + a protein-S-methyl-L-cysteine in the intracellular. MNXR61487_i (EC 2.1.1.63), encoded by MetaCyc_GIXW_1925_MONOMER.
- 10-formyltetrahydrofolate-4a-carbinolamine: C20H21N7O8 <-> q-10-formyldihydrofolate: C20H19N7O7 + H2O in the intracellular. RXN-13908, encoded by MetaCyc_GIXW_1903_MONOMER.
- cyclobutadipyrimidine <-> DNA-Adjacent-Pyrimidines in the intracellular. MNXR61929_i (EC 4.1.99.3), encoded by MetaCyc_GIXW_157_MONOMER.
- a cis-Δ3-decenoyl-[acp] <-> a trans-Δ2-decenoyl-[acp] in the intracellular. MNXR20037_i (EC 5.3.3.14), no gene assigned.
- H(+) + N-acetyl-D-glucosamine 6-phosphate + ADP <-> N-acetyl-beta-D-glucosamine + ATP in the intracellular. MNXR20567_i (EC 2.7.1.59), no gene assigned.
- N-acetyl-beta-D-glucosamine + 1,6-anhydro-N-acetyl-beta-muramate <-> N-acetyl-β-D-glucosamine(anhydrous)-N-acetylmuramate + H2O in the intracellular. MNXR63890_i (EC 3.2.1.52), encoded by MetaCyc_GIXW_77_MONOMER.
- a protein with oxidized disulfide bonds <-> a protein with reduced sulfide groups in the intracellular. MNXR20312_i, encoded by MetaCyc_GIXW_1870_MONOMER.
- cellodextrin <-> cellulose + H2O in the intracellular. MNXR49662_i (EC 3.2.1.4), encoded by MetaCyc_GIXW_134_MONOMER or MetaCyc_GIXW_993_MONOMER or MetaCyc_GIXW_2099_MONOMER or MetaCyc_GIXW_141_MONOMER.
- 3-methyladenine + a DNA containing a purinic site <-> a DNA with alkylated adenine + H2O in the intracellular. MNXR24216_i (EC 3.2.2.20), encoded by MetaCyc_GIXW_1878_MONOMER.
- glycine + L-tyrosine zwitterion + L-aspartate(1-) + L-lysinium(1+) + L-threonine zwitterion + L-isoleucine zwitterion + L-leucine zwitterion + L-valine zwitterion + L-argininium(1+) + L-asparagine zwitterion + glutamate(1-) + L-glutamine zwitterion + L-proline + L-histidine zwitterion + L-alanine zwitterion + L-serine + L-cysteine zwitterion + L-methionine zwitterion + L-phenylalanine + L-tryptophan zwitterion + AMP + GMP(3-) + CMP + UMP(2-) + dAMP + dGMP(2-) + dCMP(2-) + dTMP + glycogen + ATP -> ADP + phosphate + biomass in the biomass. BIOMASS_REACTION, no gene assigned.